Pathway: Butanoate metabolism - Clostridium botulinum B Eklund 17B (NRP)
KEGG pathway cbk00650
Organism: Clostridium botulinum B Eklund 17B (NRP) (Prokaryotes > Bacteria > Clostridia > Clostridium)
Projected from a reference pathway through KEGG orthologs, so not all of it need apply to this organism.
Class: Metabolism > Carbohydrate metabolism

[Reactions]
Acetyl-CoA <=> Acetoacetyl-CoA. 2 Acetyl-CoA <=> CoA + Acetoacetyl-CoA (R00238, EC 2.3.1.9). Catalysed by acetyl-CoA C-acetyltransferase: CLL_A0490.
Acetoacetate => Acetone. Acetoacetate <=> Acetone + CO2 (R01366, EC 4.1.1.4). Catalysed by acetoacetate decarboxylase: CLL_A2135.
Acetoacetyl-CoA <=> Acetoacetate. Acetoacetyl-CoA + Acetate <=> Acetoacetate + Acetyl-CoA (R01359, EC 2.8.3.8). Catalysed by acetate CoA/acetoacetate CoA-transferase alpha subunit: CLL_A0698, CLL_A2133; acetate CoA/acetoacetate CoA-transferase beta subunit: CLL_A2132, CLL_A0699.
Acetone <=> Propan-2-ol. Acetone + NADPH + H+ <=> Propan-2-ol + NADP+ (R01550, EC 1.1.1.80). Catalysed by isopropanol dehydrogenase (NADP+): adh (CLL_A1797).
Pyruvate => Acetyl-CoA. Acetyl-CoA + Formate <=> CoA + Pyruvate (R00212, EC 2.3.1.54). Catalysed by formate C-acetyltransferase: pflB (CLL_A2573).
Pyruvate => (S)-2-Acetolactate. (S)-2-Acetolactate + CO2 <=> 2 Pyruvate (R00226, EC 2.2.1.6). Catalysed by acetolactate synthase I/II/III large subunit: CLL_A3272, CLL_A2334, ilvB (CLL_A0326), ilvB (CLL_A0727); acetolactate synthase I/III small subunit: ilvN (CLL_A0321), ilvN (CLL_A0726).
(R)-Acetoin <=> (R,R)-Butane-2,3-diol. (R,R)-Butane-2,3-diol + NAD+ <=> (R)-Acetoin + NADH + H+ (R02946, EC 1.1.1.4). Catalysed by (R,R)-butanediol dehydrogenase / meso-butanediol dehydrogenase / diacetyl reductase: CLL_A0664.
Diacetyl => (R)-Acetoin. (R)-Acetoin + NAD+ <=> Diacetyl + NADH + H+ (R02855, EC 1.1.1.303). Catalysed by (R,R)-butanediol dehydrogenase / meso-butanediol dehydrogenase / diacetyl reductase: CLL_A0664.
Pyruvate => Acetyl-CoA. 2 Reduced ferredoxin + Acetyl-CoA + CO2 + 2 H+ <=> 2 Oxidized ferredoxin + Pyruvate + CoA (R01196, EC 1.2.7.1). Catalysed by pyruvate-ferredoxin/flavodoxin oxidoreductase: nifJ (CLL_A0790), nifJ (CLL_A2353).
Butanal => Butanoyl-CoA. Butanal + CoA + NAD+ <=> Butanoyl-CoA + NADH + H+ (R01172, EC 1.2.1.10). Catalysed by acetaldehyde dehydrogenase (acetylating): CLL_A1465.
Butanoyl-CoA <=> Butanoylphosphate. Butanoyl-CoA + Orthophosphate <=> CoA + Butanoylphosphate (R01174, EC 2.3.1.19). Catalysed by phosphate butyryltransferase: ptb (CLL_A0296).
Butanoyl-CoA => Crotonoyl-CoA. Butanoyl-CoA + FAD <=> FADH2 + Crotonoyl-CoA (R01175, EC 1.3.8.1). Catalysed by butyryl-CoA dehydrogenase: bcd (CLL_A0374), CLL_A1988, CLL_A1365.
Butanoyl-CoA <=> Butanoic acid. Butanoyl-CoA + Acetate <=> Butanoic acid + Acetyl-CoA (R01179, EC 2.8.3.8). Catalysed by acetate CoA/acetoacetate CoA-transferase alpha subunit: CLL_A0698, CLL_A2133; acetate CoA/acetoacetate CoA-transferase beta subunit: CLL_A2132, CLL_A0699.
Butanoic acid <=> Butanoylphosphate. ATP + Butanoic acid <=> ADP + Butanoylphosphate (R01688, EC 2.7.2.7). Catalysed by butyrate kinase: buk (CLL_A0297).
Crotonoyl-CoA <=> (S)-3-Hydroxybutanoyl-CoA. (S)-3-Hydroxybutanoyl-CoA <=> Crotonoyl-CoA + H2O (R03026, EC 4.2.1.150). Catalysed by short-chain-enoyl-CoA hydratase: crt (CLL_A0373), CLL_A1990.
(S)-3-Hydroxybutanoyl-CoA <=> Acetoacetyl-CoA. (S)-3-Hydroxybutanoyl-CoA + NADP+ <=> Acetoacetyl-CoA + NADPH + H+ (R01976, EC 1.1.1.157). Catalysed by 3-hydroxybutyryl-CoA dehydrogenase: hbd (CLL_A0377).
Butanal <=> 1-Butanol. Butanal + NADH + H+ <=> 1-Butanol + NAD+ (R03544, EC 1.1.1.-). Catalysed by butanol dehydrogenase: bdhA (CLL_A2510).
Butanal <=> 1-Butanol. Butanal + NADPH + H+ <=> 1-Butanol + NADP+ (R03545, EC 1.1.1.-). Catalysed by butanol dehydrogenase: bdhA.
meso-2,3-Butanediol <=> (S)-Acetoin. meso-2,3-Butanediol + NAD+ <=> (S)-Acetoin + NADH + H+ (R10504, EC 1.1.1.-). Catalysed by (R,R)-butanediol dehydrogenase / meso-butanediol dehydrogenase / diacetyl reductase: CLL_A0664.

[Compounds on the reference map, across all species]
Pyruvate; Acetyl-CoA; L-Glutamate; 2-Oxoglutarate; Succinate; Succinyl-CoA; Fumarate; Methanol; Butanoyl-CoA; Acetoacetate; Acetone; Succinate semialdehyde; Butanoic acid; Acetoacetyl-CoA; 4-Aminobutanoate; (S)-3-Hydroxy-3-methylglutaryl-CoA; (R)-Malate; Diacetyl; (R)-Acetoin; Crotonoyl-CoA; 4-Hydroxybutanoic acid; (R)-3-Hydroxybutanoate; (S)-3-Hydroxybutanoyl-CoA; Maleic acid; Butanal; (S)-Acetoin; Propan-2-ol; Vinylacetyl-CoA; Glutaconyl-1-CoA; Butanoylphosphate; 2-Hydroxyglutarate; (R,R)-Butane-2,3-diol; (S,S)-Butane-2,3-diol; 2-Hydroxyglutaryl-CoA; (R)-3-Hydroxybutanoyl-CoA; (R)-3-((R)-3-Hydroxybutanoyloxy)butanoate; (S)-2-Acetolactate; 1-Butanol; Poly-beta-hydroxybutyrate; 3-Butynoate; 3-Butyn-1-al; 3-Butyn-1-ol; 4-Hydroxybutyryl-CoA; Methyl acetate; meso-2,3-Butanediol; Propane; Butane

[Related pathways]
Glycolysis / Gluconeogenesis; Citrate cycle (TCA cycle); Alanine, aspartate and glutamate metabolism; Arginine and proline metabolism; Pyruvate metabolism; Vitamin B6 metabolism
